Cardiolipin Biosynthesis CL(22:6(4Z,7Z,10Z,13Z,16Z,19Z)/22:5(4Z,7Z,10Z,13Z,16Z)/22:6(4Z,7Z,10Z,13Z,16Z,19Z)/18:2(9Z,12Z)) (SMP0341442)

Organism: Mus musculus
Category: Metabolite Pathway / Metabolic

Description:
Cardiolipin (CL) is an important component of the inner mitochondrial membrane where it constitutes about 20% of the total lipid composition. It is essential for the optimal function of numerous enzymes that are involved in mitochondrial energy metabolism (Wikipedia). Cardiolipin biosynthesis occurs mainly in the mitochondria, but there also exists an alternative synthesis route for CDP-diacylglycerol that takes place in the endoplasmic reticulum. This second route may supplement this pathway. All membrane-localized enzymes are coloured dark green in the image. First, dihydroxyacetone phosphate (or glycerone phosphate) from glycolysis is used by the cytosolic enzyme glycerol-3-phosphate dehydrogenase [NAD(+)] to synthesize sn-glycerol 3-phosphate. Second, the mitochondrial outer membrane enzyme glycerol-3-phosphate acyltransferase esterifies an acyl-group to the sn-1 position of sn-glycerol 3-phosphate to form 1-acyl-sn-glycerol 3-phosphate (lysophosphatidic acid or LPA). Third, the enzyme 1-acyl-sn-glycerol-3-phosphate acyltransferase converts LPA into phosphatidic acid (PA or 1,2-diacyl-sn-glycerol 3-phosphate) by esterifying an acyl-group to the sn-2 position of the glycerol backbone. PA is then transferred to the inner mitochondrial membrane to continue cardiolipin synthesis. Fourth, magnesium-dependent phosphatidate cytidylyltransferase catalyzes the conversion of PA into CDP-diacylglycerol. Fifth, CDP-diacylglycerol--glycerol-3-phosphate 3-phosphatidyltransferase synthesizes phosphatidylglycerophosphate (PGP). Sixth, phosphatidylglycerophosphatase and protein-tyrosine phosphatase dephosphorylates PGP to form phosphatidylglycerol (PG). Last, cardiolipin synthase catalyzes the synthesis of cardiolipin by transferring a phosphatidyl group from a second CDP-diacylglycerol to PG. It requires a divalent metal cation cofactor.

References:
PMID 3027100, PMID 3755721, PMID 3015943, PMID 1721057, PMID 16682971, PMID 16141072